Cardiolipin Biosynthesis CL(a-13:0/14:0/a-15:0/16:0) (SMP0309423)

Organism: Mus musculus
Category: Metabolite Pathway / Metabolic

Summary:
Cardiolipin (CL) is an important component of the inner mitochondrial membrane where it constitutes about 20% of the total lipid composition. It is essential for the optimal function of numerous enzymes that are involved in mitochondrial energy metabolism (Wikipedia). Cardiolipin biosynthesis occurs mainly in the mitochondria, but there also exists an alternative synthesis route for CDP-diacylglycerol that takes place in the endoplasmic reticulum. This second route may supplement this pathway. All membrane-localized enzymes are coloured dark green in the image. First, dihydroxyacetone phosphate (or glycerone phosphate) from glycolysis is used by the cytosolic enzyme glycerol-3-phosphate dehydrogenase [NAD(+)] to synthesize sn-glycerol 3-phosphate. Second, the mitochondrial outer membrane enzyme glycerol-3-phosphate acyltransferase esterifies an acyl-group to the sn-1 position of sn-glycerol 3-phosphate to form 1-acyl-sn-glycerol 3-phosphate (lysophosphatidic acid or LPA). Third, the enzyme 1-acyl-sn-glycerol-3-phosphate acyltransferase converts LPA into phosphatidic acid (PA or 1,2-diacyl-sn-glycerol 3-phosphate) by esterifying an acyl-group to the sn-2 position of the glycerol backbone. PA is then transferred to the inner mitochondrial membrane to continue cardiolipin synthesis. Fourth, magnesium-dependent phosphatidate cytidylyltransferase catalyzes the conversion of PA into CDP-diacylglycerol. Fifth, CDP-diacylglycerol--glycerol-3-phosphate 3-phosphatidyltransferase synthesizes phosphatidylglycerophosphate (PGP). Sixth, phosphatidylglycerophosphatase and protein-tyrosine phosphatase dephosphorylates PGP to form phosphatidylglycerol (PG). Last, cardiolipin synthase catalyzes the synthesis of cardiolipin by transferring a phosphatidyl group from a second CDP-diacylglycerol to PG. It requires a divalent metal cation cofactor.

References:
PMID 3027100, PMID 3755721, PMID 3015943, PMID 1721057, PMID 16682971, PMID 16141072